# Cardiolipin Biosynthesis CL(11:0/20:0/i-24:0/i-24:0) (SMP0259951)

Organism: Mus musculus
Category: Metabolite Pathway / Metabolic

## Summary
Cardiolipin (CL) is an important component of the inner mitochondrial membrane where it constitutes about 20% of the total lipid composition. It is essential for the optimal function of numerous enzymes that are involved in mitochondrial energy metabolism (Wikipedia). Cardiolipin biosynthesis occurs mainly in the mitochondria, but there also exists an alternative synthesis route for CDP-diacylglycerol that takes place in the endoplasmic reticulum. This second route may supplement this pathway. All membrane-localized enzymes are coloured dark green in the image. First, dihydroxyacetone phosphate (or glycerone phosphate) from glycolysis is used by the cytosolic enzyme glycerol-3-phosphate dehydrogenase [NAD(+)] to synthesize sn-glycerol 3-phosphate. Second, the mitochondrial outer membrane enzyme glycerol-3-phosphate acyltransferase esterifies an acyl-group to the sn-1 position of sn-glycerol 3-phosphate to form 1-acyl-sn-glycerol 3-phosphate (lysophosphatidic acid or LPA). Third, the enzyme 1-acyl-sn-glycerol-3-phosphate acyltransferase converts LPA into phosphatidic acid (PA or 1,2-diacyl-sn-glycerol 3-phosphate) by esterifying an acyl-group to the sn-2 position of the glycerol backbone. PA is then transferred to the inner mitochondrial membrane to continue cardiolipin synthesis. Fourth, magnesium-dependent phosphatidate cytidylyltransferase catalyzes the conversion of PA into CDP-diacylglycerol. Fifth, CDP-diacylglycerol--glycerol-3-phosphate 3-phosphatidyltransferase synthesizes phosphatidylglycerophosphate (PGP). Sixth, phosphatidylglycerophosphatase and protein-tyrosine phosphatase dephosphorylates PGP to form phosphatidylglycerol (PG). Last, cardiolipin synthase catalyzes the synthesis of cardiolipin by transferring a phosphatidyl group from a second CDP-diacylglycerol to PG. It requires a divalent metal cation cofactor.

## Proteins
Glycerol-3-phosphate dehydrogenase [NAD(+)], cytoplasmic (Gpd1, P13707); Glycerol-3-phosphate dehydrogenase [NAD(+)], cytoplasmic (Gpd1, Q5DTS5); 1-Acyl-sn-glycerol-3-phosphate acyltransferase epsilon (Agpat5, Q9D1E8); 1-acyl-sn-glycerol-3-phosphate acyltransferase epsilon (Agpat5, Q8CGN6); Phosphatidate cytidylyltransferase 2 (Cds2, Q99L43); Phosphatidate cytidylyltransferase 2 (Cds2, Q6NSU1); CDP-diacylglycerol--glycerol-3-phosphate 3-phosphatidyltransferase, mitochondrial (Pgs1, Q8BHF7); CDP-diacylglycerol--glycerol-3-phosphate 3-phosphatidyltransferase, mitochondrial (Pgs1, Q8R4R7); Phosphatidylglycerophosphatase and protein-tyrosine phosphatase 1 (Ptpmt1, Q66GT5); Phosphatidylglycerophosphatase and protein-tyrosine phosphatase 1 (Ptpmt1, Q9D622); Glycerol-3-phosphate acyltransferase; Cardiolipin synthase

## Genes in the diagram
Gpam, Crls1

## Metabolites
CDP-DG(i-24:0/i-24:0); Coenzyme A; Cytidine monophosphate; Cytidine triphosphate; Dihydroxyacetone phosphate; Eicosanoyl-CoA; Glycerol 3-phosphate; Hydrogen Ion; NAD; NADH; PG(16:0/16:0); Phosphate; Pyrophosphate; Undecanoyl-CoA; Water

## Reactions among these elements
1. Dihydroxyacetone phosphate + NADH => Glycerol 3-phosphate + NAD; catalyst: Glycerol-3-phosphate dehydrogenase [NAD(+)], cytoplasmic (Gpd1)

## References
PMID 3027100, PMID 3755721, PMID 3015943, PMID 1721057, PMID 16682971, PMID 16141072